A KEGG organism pathway
Organism: Achromobacter veterisilvae (Prokaryotes > Bacteria > Betaproteobacteria > Achromobacter)
The steps and any description are KEGG's general ones. This genome's genes are matched to them by orthology.
Only part of this genome's gene assignments is listed here.

[Reactions]
* Sulfate => Adenylyl sulfate. ATP + Sulfate <=> Diphosphate + Adenylyl sulfate (R00529, EC 2.7.7.4). Catalysed by sulfate adenylyltransferase subunit 2: cysD (WHX56_12965).

The pathway described above: Sulfur cycle - Achromobacter veterisilvae
KEGG pathway avh01320
Class: Pathway map
